One subsystem of Path2Models BMID000000142647, a genome-scale metabolic model of Synechocystis sp. PCC 6803 substr. PCC-P: 23 reactions and 43 genes.
The model assigns no subsystems; reactions are grouped by the KEGG pathway of their KEGG reaction, so a group may be only a fragment of its pathway. Arrows are two-way because the pipeline did not curate directions.

1. Succinate:CoA ligase (ADP-forming), EC 6.2.1.4, 6.2.1.5
   ADP + phosphate + succinyl-CoA(5-) <=> CoA + succinate(2-) + ATP  (intracellular)
   Genes: SYNPCCP_0368 or SYNPCCP_1804

2. Succinate:(acceptor) oxidoreductase, EC 1.3.5.1, 1.3.99.1
   H(+) + succinate(2-) + FAD <=> H(+) + FADH2 + fumarate(2-)  (intracellular)
   Genes: SYNPCCP_0944 or SYNPCCP_1194 or SYNPCCP_2569

3. (S)-malate hydro-lyase (fumarate-forming), EC 4.2.1.2
   H2O + fumarate(2-) <=> (S)-malate  (intracellular)
   Genes: SYNPCCP_2233 or MetaCyc_GJOT_2273_MONOMER

4. (S)-malate:NAD+ oxidoreductase, EC 1.1.1.299, 1.1.1.37, 1.1.1.38
   H(+) + NADH(2-) + oxaloacetate <=> NAD(+) + (S)-malate  (intracellular)
   Genes: SYNPCCP_2505 or MetaCyc_GJOT_2551_MONOMER

5. succinyl-CoA:malate CoA-transferase, EC 2.8.3.-
   succinyl-CoA(5-) + (S)-malate <=> (S)-malyl-CoA + succinate(2-)  (intracellular)
   Genes: SYNPCCP_0368 or SYNPCCP_1804

6. 5-methyltetrahydrofolate:NAD+ oxidoreductase, EC 1.5.1.20
   H(+) + NADH(2-) + (6R)-5,10-methylenetetrahydrofolate <=> 5-methyltetrahydrofolate(2-) + NAD(+)  (intracellular)
   Genes: SYNPCCP_1146 or MetaCyc_GJOT_1161_MONOMER

7. isocitrate hydro-lyase (cis-aconitate-forming), EC 4.2.1.3
   H2O + cis-aconitate(3-) <=> isocitrate(3-)  (intracellular)
   Genes: SYNPCCP_2983

8. Isocitrate:NADP+ oxidoreductase (decarboxylating), EC 1.1.1.42
   CO(2) + 2-oxoglutarate + NADPH <=> NADP(+) + isocitrate(3-)  (intracellular)
   Genes: SYNPCCP_0259

9. 5,10-methylenetetrahydrofolate:NADP+ oxidoreductase, EC 1.5.1.5
   (6R)-5,10-methylenetetrahydrofolate + NADP(+) <=> (6R)-5,10-methenyltetrahydrofolate + NADPH  (intracellular)
   Genes: SYNPCCP_2173 or MetaCyc_GJOT_2208_MONOMER

10. 5,10-Methenyltetrahydrofolate 5-hydrolase (decyclizing), EC 3.5.4.9, 6.3.4.3
   H2O + (6R)-5,10-methenyltetrahydrofolate <=> H(+) + 10-formyltetrahydrofolate(2-)  (intracellular)
   Genes: SYNPCCP_2173 or MetaCyc_GJOT_2208_MONOMER

11. Formate:tetrahydrofolate ligase (ADP-forming), EC 3.5.4.9, 6.3.4.3
   ATP + formate + (6S)-5,6,7,8-tetrahydrofolate <=> 10-formyltetrahydrofolate(2-) + ADP + phosphate  (intracellular)
   Genes: SYNPCCP_1226 or SYNPCCP_2347 or SYNPCCP_3153 or MetaCyc_GJOT_2208_MONOMER

12. 3-hydroxypropionate:NADP+ oxidoreductase, EC 1.1.1.-, 1.1.1.298
   H(+) + 3-oxopropanoate + NADPH <=> NADP(+) + 3-hydroxypropanoate  (intracellular)
   Genes: MetaCyc_GJOT_2768_MONOMER

13. citrate hydro-lyase (cis-aconitate-forming), EC 4.2.1.3, 4.2.1.4
   H2O + cis-aconitate(3-) <=> citrate  (intracellular)
   Genes: SYNPCCP_2983 or MetaCyc_GJOT_3039_MONOMER

14. acetyl-CoA:oxaloacetate C-acetyltransferase [(pro-S)-carboxymethyl-forming, ADP-phosphorylating], EC 2.3.3.8, 4.1.3.6
   CoA + citrate + ATP <=> acetyl-CoA(4-) + oxaloacetate + ADP + phosphate  (intracellular)
   Genes: SYNPCCP_2296

15. Acetate:CoA ligase (AMP-forming), EC 6.2.1.1
   diphosphate(3-) + AMP + acetyl-CoA(4-) <=> CoA + acetate + ATP  (intracellular)
   Genes: SYNPCCP_2534 or MetaCyc_GJOT_2581_MONOMER

16. ATP:acetate phosphotransferase, EC 2.7.2.1, 2.7.2.15
   acetyl phosphate(2-) + ADP <=> acetate + ATP  (intracellular)
   Genes: SYNPCCP_0613 or MetaCyc_GJOT_621_MONOMER

17. Acetyl-CoA:acetyl-CoA C-acetyltransferase, EC 2.3.1.16, 2.3.1.9
   CoA + acetoacetyl-CoA(4-) <=> 2 acetyl-CoA(4-)  (intracellular)
   Genes: SYNPCCP_1305

18. acetyl-CoA:phosphate acetyltransferase, EC 2.3.1.8
   CoA + acetyl phosphate(2-) <=> acetyl-CoA(4-) + phosphate  (intracellular)
   Genes: SYNPCCP_1130 or MetaCyc_GJOT_1145_MONOMER

19. Acetyl-CoA:carbon-dioxide ligase (ADP-forming), EC 6.4.1.2
   H(+) + malonyl-CoA(5-) + ADP + phosphate <=> acetyl-CoA(4-) + ATP + bicarbonate  (intracellular)
   Genes: SYNPCCP_2126 or SYNPCCP_2286 or SYNPCCP_2333 or SYNPCCP_3046

20. pyruvate:ferredoxin 2-oxidoreductase (CoA-acetylating), EC 1.2.7.-, 1.2.7.1
   H(+) + CO(2) + reduced ferredoxin + acetyl-CoA(4-) <=> CoA + oxidized ferredoxin + pyruvate  (intracellular)
   Genes: SYNPCCP_0179 or SYNPCCP_0870 or SYNPCCP_2019 or SYNPCCP_2041 or SYNPCCP_2809 or MetaCyc_GJOT_2857_MONOMER

21. 2-oxoglutarate:ferredoxin oxidoreductase (decarboxylating), EC 1.2.7.3
   2 H(+) + CO(2) + 2 reduced ferredoxin + succinyl-CoA(5-) <=> CoA + 2 oxidized ferredoxin + 2-oxoglutarate  (intracellular)
   Genes: SYNPCCP_0179

22. ATP:pyruvate,water phosphotransferase, EC 2.7.9.2
   H2O + pyruvate + ATP <=> 2 H(+) + AMP + phosphoenolpyruvate + phosphate  (intracellular)
   Genes: SYNPCCP_2703 or SYNPCCP_0999 or SYNPCCP_2657 or MetaCyc_GJOT_2751_MONOMER

23. phosphate:oxaloacetate carboxy-lyase (adding phosphate;phosphoenolpyruvate-forming), EC 4.1.1.31
   H(+) + oxaloacetate + phosphate <=> CO(2) + H2O + phosphoenolpyruvate  (intracellular)
   Genes: SYNPCCP_1817

Genes: SYNPCCP_2534, MetaCyc_GJOT_2581_MONOMER, SYNPCCP_0368, SYNPCCP_1804, SYNPCCP_2233, MetaCyc_GJOT_2273_MONOMER, SYNPCCP_2983, MetaCyc_GJOT_3039_MONOMER, SYNPCCP_2505, MetaCyc_GJOT_2551_MONOMER, SYNPCCP_1305, SYNPCCP_1130, MetaCyc_GJOT_1145_MONOMER, SYNPCCP_0613, MetaCyc_GJOT_621_MONOMER, SYNPCCP_0259, SYNPCCP_1817, SYNPCCP_2703, SYNPCCP_0999, SYNPCCP_2657, MetaCyc_GJOT_2751_MONOMER, SYNPCCP_2126, SYNPCCP_2286, SYNPCCP_2333, SYNPCCP_3046, SYNPCCP_0944, SYNPCCP_1194, SYNPCCP_2569, SYNPCCP_1146, MetaCyc_GJOT_1161_MONOMER, SYNPCCP_2173, MetaCyc_GJOT_2208_MONOMER, SYNPCCP_1226, SYNPCCP_2347, SYNPCCP_3153, SYNPCCP_0179, SYNPCCP_0870, SYNPCCP_2019, SYNPCCP_2041, SYNPCCP_2809, MetaCyc_GJOT_2857_MONOMER, SYNPCCP_2296, MetaCyc_GJOT_2768_MONOMER

Subsystem: Carbon fixation pathways in prokaryotes